One subsystem of KBase model GCF_000204255.1, a genome-scale metabolic model of Chlamydia psittaci 6BC: 46 reactions and 24 genes.
The model file names no subsystems; reactions are grouped by the subsystem or pathway that their identifiers have in BiGG, VMH, KEGG or MetaCyc, so a group may be only a fragment of its pathway.

- H2O [cytosol] + ATP [cytosol] + L-methionine R-oxide [extracellular space] → ADP [cytosol] + Phosphate [cytosol] + H+ [cytosol] + L-methionine R-oxide [cytosol]. L-methionine R-oxide transport via ABC system, encoded by G5O_RS07675 and G5O_RS07670.
- H2O [cytosol] + ATP [cytosol] + Pb [cytosol] → ADP [cytosol] + Phosphate [cytosol] + H+ [cytosol] + Pb [extracellular space]. Lead (Pb+2) ABC transporter, encoded by G5O_RS09640.
- H2O [cytosol] + ATP [cytosol] + L-alanylglycine [extracellular space] → ADP [cytosol] + Phosphate [cytosol] + H+ [cytosol] + L-alanylglycine [cytosol]. oligopeptide-transporting ATPase (EC 3.6.3.23, 3.A.1.5.-), encoded by G5O_RS08155 or (G5O_RS08145 and G5O_RS05900) or (G5O_RS07875 and G5O_RS08125 and G5O_RS05890 and G5O_RS08135).
- H2O [cytosol] + ATP [cytosol] + ala-L-Thr-L [extracellular space] → ADP [cytosol] + Phosphate [cytosol] + H+ [cytosol] + ala-L-Thr-L [cytosol]. Dipeptide transport via ABC system (ala-thr) (EC 3.A.1.5.-), encoded by G5O_RS08155 or (G5O_RS08145 and G5O_RS05900) or (G5O_RS07875 and G5O_RS08125 and G5O_RS05890 and G5O_RS08135).
- PPi [cytosol] + H+ [cytosol] → PPi [extracellular space] + H+ [extracellular space]. phosphate ABC transporter permease protein, encoded by G5O_RS05470.
- H2O [cytosol] + ATP [cytosol] + ala-L-glu-L [extracellular space] → ADP [cytosol] + Phosphate [cytosol] + H+ [cytosol] + ala-L-glu-L [cytosol]. Dipeptide transport via ABC system (ala-glu) (EC 3.A.1.5.-), encoded by G5O_RS08155 or (G5O_RS08145 and G5O_RS05900) or (G5O_RS07875 and G5O_RS08125 and G5O_RS05890 and G5O_RS08135).
- Phosphoenolpyruvate [cytosol] + Salicin [extracellular space] ⇌ Pyruvate [cytosol] + Salicin-6P [cytosol]. salicin transport via PEP:Pyr PTS, encoded by ptsP.
- H+ [extracellular space] + L-Leucine [extracellular space] ⇌ H+ [cytosol] + L-Leucine [cytosol]. Branched chain amino acid:H+ symporter (Leucine), encoded by brnQ.
- H2O [cytosol] + ATP [cytosol] + Cys-Gly [extracellular space] → ADP [cytosol] + Phosphate [cytosol] + H+ [cytosol] + Cys-Gly [cytosol]. oligopeptide-transporting ATPase (EC 3.6.3.23, 3.A.1.5.-), encoded by G5O_RS08155 or (G5O_RS08145 and G5O_RS05900) or (G5O_RS07875 and G5O_RS08125 and G5O_RS05890 and G5O_RS08135).
- H2O [cytosol] + ATP [cytosol] + Gly-Met [extracellular space] → ADP [cytosol] + Phosphate [cytosol] + H+ [cytosol] + Gly-Met [cytosol]. oligopeptide-transporting ATPase (EC 3.6.3.23, 3.A.1.5.-), encoded by G5O_RS08155 or (G5O_RS08145 and G5O_RS05900) or (G5O_RS07875 and G5O_RS08125 and G5O_RS05890 and G5O_RS08135).
- 0.5 O2 [cytosol] + 2.5 H+ [cytosol] + Ubiquinol-8 [cytosol] → H2O [cytosol] + 2.5 H+ [extracellular space] + Ubiquinone-8 [cytosol]. cytochrome oxidase bo3 (ubiquinol-8: 2.5 protons), encoded by (cydB and G5O_RS08485) or G5O_RS10005.
- H2O [cytosol] + ATP [cytosol] + ala-L-asp-L [extracellular space] → ADP [cytosol] + Phosphate [cytosol] + H+ [cytosol] + ala-L-asp-L [cytosol]. oligopeptide-transporting ATPase (EC 3.6.3.23, 3.A.1.5.-), encoded by G5O_RS08155 or (G5O_RS08145 and G5O_RS05900) or (G5O_RS07875 and G5O_RS08125 and G5O_RS05890 and G5O_RS08135).
- H+ [extracellular space] + L-Isoleucine [extracellular space] ⇌ H+ [cytosol] + L-Isoleucine [cytosol]. Branched chain amino acid:H+ symporter (Isoleucine), encoded by brnQ.
- H2O [cytosol] + ATP [cytosol] + Gly-Phe [extracellular space] → ADP [cytosol] + Phosphate [cytosol] + H+ [cytosol] + Gly-Phe [cytosol]. Gly-Phe ABC transporters (EC 3.A.1.5.-), encoded by G5O_RS08155 or (G5O_RS08145 and G5O_RS05900) or (G5O_RS07875 and G5O_RS08125 and G5O_RS05890 and G5O_RS08135).
- H2O [cytosol] + ATP [cytosol] + Gly-Cys [extracellular space] → ADP [cytosol] + Phosphate [cytosol] + H+ [cytosol] + Gly-Cys [cytosol]. Gly-Cys ABC transporters (EC 3.A.1.5.-), encoded by G5O_RS08155 or (G5O_RS08145 and G5O_RS05900) or (G5O_RS07875 and G5O_RS08125 and G5O_RS05890 and G5O_RS08135).
- H2O [cytosol] + ATP [cytosol] + Gly-Gln [extracellular space] → ADP [cytosol] + Phosphate [cytosol] + H+ [cytosol] + Gly-Gln [cytosol]. oligopeptide-transporting ATPase (EC 3.6.3.23, 3.A.1.5.-), encoded by G5O_RS08155 or (G5O_RS08145 and G5O_RS05900) or (G5O_RS07875 and G5O_RS08125 and G5O_RS05890 and G5O_RS08135).
- Glycine [extracellular space] + Na+ [extracellular space] ⇌ Glycine [cytosol] + Na+ [cytosol]. glycine reversible transport via sodium symport, encoded by G5O_RS09600.
- H2O [cytosol] + ATP [cytosol] + Mg [extracellular space] → ADP [cytosol] + Phosphate [cytosol] + H+ [cytosol] + Mg [cytosol]. Mg2+-importing ATPase (EC 3.6.3.2, 7.2.2.m), no gene assigned.
- L-Malate [extracellular space] + Na+ [extracellular space] ⇌ L-Malate [cytosol] + Na+ [cytosol]. Na+/malate symporter, encoded by G5O_RS08165.
- H+ [extracellular space] + L-Malate [extracellular space] ⇌ H+ [cytosol] + L-Malate [cytosol]. Maltose permease MAL31 (EC 2.A.56.-.-), encoded by G5O_RS08165.
- Phosphate [extracellular space] + H+ [extracellular space] ⇌ Phosphate [cytosol] + H+ [cytosol]. Inorganic phosphate transporter (EC 2.A.20.-.-), encoded by G5O_RS05470.
- L-Alanine [extracellular space] + Na+ [extracellular space] ⇌ L-Alanine [cytosol] + Na+ [cytosol]. Alanine-Sodium symporter, encoded by G5O_RS06235.
- H2O [cytosol] + ATP [cytosol] + Gly-Tyr [extracellular space] → ADP [cytosol] + Phosphate [cytosol] + H+ [cytosol] + Gly-Tyr [cytosol]. Gly-Try ABC transporters (EC 3.A.1.5.-), encoded by G5O_RS08155 or (G5O_RS08145 and G5O_RS05900) or (G5O_RS07875 and G5O_RS08125 and G5O_RS05890 and G5O_RS08135).
- H2O [cytosol] + ATP [cytosol] + L-Methionine S-oxide [extracellular space] → ADP [cytosol] + Phosphate [cytosol] + H+ [cytosol] + L-Methionine S-oxide [cytosol]. L-methionine S-oxide transport via ABC system, encoded by G5O_RS07675 and G5O_RS07670.
- 2-Oxoglutarate [extracellular space] + H+ [extracellular space] ⇌ 2-Oxoglutarate [cytosol] + H+ [cytosol]. Transport of a-ketoglutarate, extracellular (EC 2.A.1.6.-), encoded by G5O_RS08165.
- H2O [cytosol] + ATP [cytosol] + Ala-Leu [extracellular space] → ADP [cytosol] + Phosphate [cytosol] + H+ [cytosol] + Ala-Leu [cytosol]. oligopeptide-transporting ATPase (EC 3.6.3.23, 3.A.1.5.-), encoded by G5O_RS08155 or (G5O_RS08145 and G5O_RS05900) or (G5O_RS07875 and G5O_RS08125 and G5O_RS05890 and G5O_RS08135).
- H2O [cytosol] + ATP [cytosol] + gly-asp-L [extracellular space] → ADP [cytosol] + Phosphate [cytosol] + H+ [cytosol] + gly-asp-L [cytosol]. oligopeptide-transporting ATPase (EC 3.6.3.23), encoded by G5O_RS08155 or (G5O_RS08145 and G5O_RS05900) or (G5O_RS07875 and G5O_RS08125 and G5O_RS05890 and G5O_RS08135).
- H2O [cytosol] + ATP [cytosol] + gly-pro-L [extracellular space] → ADP [cytosol] + Phosphate [cytosol] + H+ [cytosol] + gly-pro-L [cytosol]. Dipeptide transport via ABC system (gly-pro-L) (EC 3.A.1.5.-), encoded by G5O_RS08155 or (G5O_RS08145 and G5O_RS05900) or (G5O_RS07875 and G5O_RS08125 and G5O_RS05890 and G5O_RS08135).
- Sulfate [extracellular space] + H+ [extracellular space] ⇌ Sulfate [cytosol] + H+ [cytosol]. sulfate transport in via proton symport (EC 2.A.53.-.-), encoded by G5O_RS08875.
- H2O [cytosol] + ATP [cytosol] + Gly-Leu [extracellular space] → ADP [cytosol] + Phosphate [cytosol] + H+ [cytosol] + Gly-Leu [cytosol]. Gly-Leu ABC transporters (EC 3.A.1.5.-), encoded by G5O_RS08155 or (G5O_RS08145 and G5O_RS05900) or (G5O_RS07875 and G5O_RS08125 and G5O_RS05890 and G5O_RS08135).
- H2O [cytosol] + ATP [cytosol] + BIOT [extracellular space] → ADP [cytosol] + Phosphate [cytosol] + H+ [cytosol] + BIOT [cytosol]. Biotin ABC transporter, encoded by G5O_RS08660.
- H2O [cytosol] + ATP [cytosol] + Mn2+ [extracellular space] → ADP [cytosol] + Phosphate [cytosol] + Mn2+ [cytosol] + H+ [cytosol]. ABC-type manganese permease complex (EC 3.6.3.35, 3.A.1.15.-, 7.2.2.c), encoded by G5O_RS07365 and G5O_RS07360 and G5O_RS07350.
- O2 [extracellular space] ⇌ O2 [cytosol]. O2 transport via diffusion, no gene assigned.
- H2O [cytosol] + ATP [cytosol] + gly-glu-L [extracellular space] → ADP [cytosol] + Phosphate [cytosol] + H+ [cytosol] + gly-glu-L [cytosol]. Dipeptide transport via ABC system (gly-glu), encoded by G5O_RS08155 or (G5O_RS08145 and G5O_RS05900) or (G5O_RS07875 and G5O_RS08125 and G5O_RS05890 and G5O_RS08135).
- H+ [extracellular space] + L-Valine [extracellular space] ⇌ H+ [cytosol] + L-Valine [cytosol]. L-valine transport in via proton symport, encoded by brnQ.
- H2O [cytosol] + ATP [cytosol] + Ala-Gln [extracellular space] → ADP [cytosol] + Phosphate [cytosol] + H+ [cytosol] + Ala-Gln [cytosol]. oligopeptide-transporting ATPase (EC 3.6.3.23, 3.A.1.5.-), encoded by G5O_RS08155 or (G5O_RS08145 and G5O_RS05900) or (G5O_RS07875 and G5O_RS08125 and G5O_RS05890 and G5O_RS08135).
- H2O [cytosol] + ATP [cytosol] + met-L-ala-L [extracellular space] → ADP [cytosol] + Phosphate [cytosol] + H+ [cytosol] + met-L-ala-L [cytosol]. Dipeptide transport via ABC system (met-ala) (EC 3.A.1.5.-), encoded by G5O_RS08155 or (G5O_RS08145 and G5O_RS05900) or (G5O_RS07875 and G5O_RS08125 and G5O_RS05890 and G5O_RS08135).
- H2O [cytosol] + ATP [cytosol] + gly-asn-L [extracellular space] → ADP [cytosol] + Phosphate [cytosol] + H+ [cytosol] + gly-asn-L [cytosol]. Dipeptide transport via ABC system (gly-asn) (EC 3.A.1.5.-), encoded by G5O_RS08155 or (G5O_RS08145 and G5O_RS05900) or (G5O_RS07875 and G5O_RS08125 and G5O_RS05890 and G5O_RS08135).
- H2O [cytosol] + ATP [cytosol] + Ala-His [extracellular space] → ADP [cytosol] + Phosphate [cytosol] + H+ [cytosol] + Ala-His [cytosol]. oligopeptide-transporting ATPase (EC 3.6.3.23, 3.A.1.5.-), encoded by G5O_RS08155 or (G5O_RS08145 and G5O_RS05900) or (G5O_RS07875 and G5O_RS08125 and G5O_RS05890 and G5O_RS08135).
- CO2 [extracellular space] ⇌ CO2 [cytosol]. CO2 transporter via diffusion, no gene assigned.
- Co2+ [extracellular space] → Co2+ [cytosol]. cobalt transport in/out via permease (no H+), no gene assigned.
- N2 [cytosol] → N2 [extracellular space]. Nitrogen exchange, diffusion, no gene assigned.
- Cl- [extracellular space] → Cl- [cytosol]. chlorideion transport out via diffusion, no gene assigned.
- NH3 [extracellular space] → NH3 [cytosol]. Ammonia transport via diffusion, no gene assigned.
- H2O [cytosol] + ATP [cytosol] + Cu2+ [extracellular space] → ADP [cytosol] + Phosphate [cytosol] + Cu2+ [cytosol] + H+ [cytosol]. Copper transport via ABC system, encoded by G5O_RS09640.
- H2O [cytosol] + ATP [cytosol] + Cu2+ [cytosol] → ADP [cytosol] + Phosphate [cytosol] + Cu2+ [extracellular space] + H+ [cytosol]. Copper-transporting ATPase (EC 3.6.3.-, 3.6.3.4, 3.A.3.-.-), encoded by G5O_RS09640.

Subsystem: Transport